Pathway: Tyrosine metabolism - Bifidobacterium adolescentis BBMN23
KEGG pathway bado00350
Organism: Bifidobacterium adolescentis BBMN23 (Prokaryotes > Bacteria > Actinomycetota > Bifidobacterium)
Projected from a reference pathway through KEGG orthologs, so not all of it need apply to this organism.
Only part of this genome's gene assignments is listed here.
Class: Metabolism > Amino acid metabolism

## Reactions
- L-Tyrosine <=> 3-(4-Hydroxyphenyl)pyruvate. L-Tyrosine + 2-Oxoglutarate <=> 3-(4-Hydroxyphenyl)pyruvate + L-Glutamate (R00734, EC 2.6.1.1, 2.6.1.9). Catalysed by aspartate aminotransferase: BBMN23_0273; histidinol-phosphate aminotransferase: BBMN23_1281; aspartate aminotransferase: BBMN23_0220.
- 3,4-Dihydroxyphenylethyleneglycol <=> 3,4-Dihydroxymandelaldehyde. 3,4-Dihydroxyphenylethyleneglycol + NAD+ <=> 3,4-Dihydroxymandelaldehyde + NADH + H+ (R04880, EC 1.1.1.1). Catalysed by acetaldehyde dehydrogenase / alcohol dehydrogenase: BBMN23_0348.
